Pathway: Metabolic pathways - Methylophilus sp. DW102 (part 6 of 6)
KEGG pathway medz01100
Organism: Methylophilus sp. DW102 (Prokaryotes > Bacteria > Betaproteobacteria > Methylophilus)
The steps and any description are KEGG's general ones. This genome's genes are matched to them by orthology.
Only part of this genome's gene assignments is listed here.

Further reactions:
- Undecaprenyl-diphospho-N-acetylmuramoyl-L-alanyl-D-glutamyl-meso-2,6-diaminopimeloyl-D-alanyl-D-alanine <=> Undecaprenyl-diphospho-N-acetylmuramoyl-(N-acetylglucosamine)-L-alanyl-D-glutamyl-meso-2,6-diaminopimeloyl-D-alanyl-D-alanine. Undecaprenyl-diphospho-N-acetylmuramoyl-L-alanyl-D-glutamyl-meso-2,6-diaminopimeloyl-D-alanyl-D-alanine + UDP-N-acetyl-alpha-D-glucosamine <=> Undecaprenyl-diphospho-N-acetylmuramoyl-(N-acetylglucosamine)-L-alanyl-D-glutamyl-meso-2,6-diaminopimeloyl-D-alanyl-D-alanine + UDP (R05032, EC 2.4.1.227). Catalysed by UDP-N-acetylglucosamine--N-acetylmuramyl-(pentapeptide) pyrophosphoryl-undecaprenol N-acetylglucosamine transferase: murG (MTDW_03770).
- Sucrose <=> D-Fructose. Sucrose + Amylose <=> D-Fructose + Amylose (R01823, EC 2.4.1.4). Catalysed by amylosucrase: MTDW_09640.
- O-Succinyl-L-homoserine <=> L-Homocysteine. O-Succinyl-L-homoserine + Hydrogen sulfide <=> L-Homocysteine + Succinate (R01288, EC 2.5.1.-). Catalysed by O-succinylhomoserine sulfhydrylase: MTDW_13480.
- (Indol-3-yl)acetamide <=> Indole-3-acetate. (Indol-3-yl)acetamide + H2O <=> Indole-3-acetate + Ammonia (R03096, EC 3.5.1.4). Catalysed by amidase: MTDW_08640.
- 3-Hydroxyanthranilate <=> Cinnavalininate. 2 3-Hydroxyanthranilate + 4 Oxygen <=> Cinnavalininate + 2 Superoxide + 2 Hydrogen peroxide + 2 H+ (R02670, EC 1.11.1.21, 1.11.1.6). Catalysed by catalase: MTDW_00590; catalase-peroxidase: katG.
- Nicotinate D-ribonucleotide <=> Nicotinate D-ribonucleoside. Nicotinate D-ribonucleotide + H2O <=> Nicotinate D-ribonucleoside + Orthophosphate (R03346, EC 3.1.3.5). Catalysed by 5'/3'-nucleotidase: surE.
- NAD+ <=> NADP+. ATP + NAD+ <=> ADP + NADP+ (R00104, EC 2.7.1.23). Catalysed by NAD+ kinase: MTDW_09480.
- dGDP <=> dGMP. ATP + dGMP <=> ADP + dGDP (R02090, EC 2.7.4.8). Catalysed by guanylate kinase: gmk.
- dCDP <=> dCMP. ATP + dCMP <=> ADP + dCDP (R01665, EC 2.7.4.25). Catalysed by CMP/dCMP kinase: cmk.
- L-Alanine <=> D-Alanine (R00401, EC 5.1.1.1). Catalysed by alanine racemase: alr (MTDW_17430).
- Formylmethanofuran <=> Formate. Formylmethanofuran + H2O <=> Formate + Methanofuran (R08060, EC 1.2.7.12). Catalysed by formylmethanofuran dehydrogenase subunit A: MTDW_16000; formylmethanofuran dehydrogenase subunit C: MTDW_15980.
- Formate <=> CO2. Formate + NAD+ <=> H+ + CO2 + NADH (R00519, EC 1.17.1.9). Catalysed by formate dehydrogenase major subunit: fdhF (MTDW_03490); formate dehydrogenase iron-sulfur subunit: MTDW_03480; formate dehydrogenase subunit gamma: MTDW_03470.
- 5,10-Methenyltetrahydromethanopterin <=> 5,10-Methylenetetrahydromethanopterin. 5,10-Methylenetetrahydromethanopterin + NADP+ <=> 5,10-Methenyltetrahydromethanopterin + NADPH (R08059, EC 1.5.1.-). Catalysed by methylene-tetrahydromethanopterin dehydrogenase: MTDW_13630.
- 4-Guanidinobutanamide <=> 4-Guanidinobutanoate. 4-Guanidinobutanamide + H2O <=> 4-Guanidinobutanoate + Ammonia (R03180, EC 3.5.1.4). Catalysed by amidase: MTDW_08640.
- Indole <=> L-Tryptophan. L-Serine + Indole <=> L-Tryptophan + H2O (R00674, EC 4.2.1.20). Catalysed by tryptophan synthase alpha chain: trpA.
- O-Phospho-L-serine <=> L-Cysteine. O-Phospho-L-serine + Hydrogen sulfide <=> L-Cysteine + Orthophosphate (R07274, EC 2.5.1.47). Catalysed by cysteine synthase: cysK.
- Thymine <=> Thymidine. Thymidine + Orthophosphate <=> Thymine + 2-Deoxy-D-ribose 1-phosphate (R01570, EC 2.4.2.2). Catalysed by purine/pyrimidine-nucleoside phosphorylase: MTDW_13340.
- dTTP <=> dTMP. dTTP + H2O <=> dTMP + Diphosphate (R11323, EC 3.6.1.-). Catalysed by nucleoside triphosphate pyrophosphatase: MTDW_19350.
- Thymidine <=> dTMP. dTMP + H2O <=> Thymidine + Orthophosphate (R01569, EC 3.1.3.5). Catalysed by 5'/3'-nucleotidase: surE.
- 7,8-Diaminononanoate <=> 8-Amino-7-(carboxyamino)nonanoate. 7,8-Diaminononanoate + CO2 <=> 8-Amino-7-(carboxyamino)nonanoate (R12933, EC 6.3.3.3). Catalysed by dethiobiotin synthetase: bioD.
- Biotin <=> Biotinyl-5'-AMP. ATP + Biotin <=> Diphosphate + Biotinyl-5'-AMP (R01074, EC 6.3.4.15). Catalysed by BirA family transcriptional regulator, biotin operon repressor / biotin---[acetyl-CoA-carboxylase] ligase: MTDW_09710.
- Biotinyl-5'-AMP <=> Holo-[carboxylase]. Biotinyl-5'-AMP + Apo-[carboxylase] <=> AMP + Holo-[carboxylase] (R05145, EC 6.3.4.15). Catalysed by BirA family transcriptional regulator, biotin operon repressor / biotin---[acetyl-CoA-carboxylase] ligase: MTDW_09710.
- Urea-1-carboxylate <=> CO2. Urea-1-carboxylate + H2O <=> 2 CO2 + 2 Ammonia (R00005, EC 3.5.1.54). Catalysed by allophanate hydrolase: atzF (MTDW_21680), atzF (MTDW_24680).
- Urea <=> HCO3-. Urea + 2 H2O <=> HCO3- + 2 Ammonia (R13420, EC 3.5.1.5). Catalysed by urease subunit alpha: ureC (MTDW_20600); urease subunit beta: MTDW_20610; urease subunit gamma: ureA (MTDW_20620).
- HCO3- <=> CO2. HCO3- + H+ <=> CO2 + H2O (R10092, EC 4.2.1.1). Catalysed by carbonic anhydrase: MTDW_10720; carbonic anhydrase: MTDW_20900.
- Maltose <=> D-Glucose. Amylose + n D-Glucose <=> n Maltose (R05196, EC 2.4.1.25). Catalysed by 4-alpha-glucanotransferase: malQ.
- S-Adenosyl-L-homocysteine <=> S-Inosyl-L-homocysteine. S-Adenosyl-L-homocysteine + H2O <=> S-Inosyl-L-homocysteine + Ammonia (R00193, EC 3.5.4.28). Catalysed by 5-methylthioadenosine/S-adenosylhomocysteine deaminase: MTDW_15590.
- 4a-Hydroxytetrahydrobiopterin <=> Dihydrobiopterin. 4a-Hydroxytetrahydrobiopterin <=> Dihydrobiopterin + H2O (R04734, EC 4.2.1.96). Catalysed by 4a-hydroxytetrahydrobiopterin dehydratase: MTDW_13680.
- Tetrahydrobiopterin <=> 7,8-Dihydrobiopterin. Tetrahydrobiopterin + NADP+ <=> 7,8-Dihydrobiopterin + NADPH + H+ (R11765, EC 1.5.1.3). Catalysed by dihydrofolate reductase: MTDW_17260.
- O-Acetyl-L-serine <=> S-Sulfo-L-cysteine. O-Acetyl-L-serine + Thiosulfate <=> S-Sulfo-L-cysteine + Acetate (R03132, EC 2.5.1.144). Catalysed by S-sulfo-L-cysteine synthase (O-acetyl-L-serine-dependent): cysM (MTDW_18890).
- Reduced FMN <=> FMN. Reduced FMN + NADP+ <=> FMN + NADPH + H+ (R05706, EC 1.5.1.38). Catalysed by FMN reductase: msuE.
- Reduced FMN <=> Dimethylbenzimidazole. Reduced FMN + Oxygen <=> Dimethylbenzimidazole + D-Erythrose 4-phosphate + H2O (R09083, EC 1.13.11.79). Catalysed by 5,6-dimethylbenzimidazole synthase: bluB (MTDW_25130).
- 5,6,7,8-Tetrahydromethanopterin + Formaldehyde <=> 5,10-Methylenetetrahydromethanopterin. 5,6,7,8-Tetrahydromethanopterin + Formaldehyde <=> 5,10-Methylenetetrahydromethanopterin + H2O (R08058, EC 4.2.1.147). Catalysed by 5,6,7,8-tetrahydromethanopterin hydro-lyase: fae (MTDW_04110), fae (MTDW_14330), fae (MTDW_24830).
- Methylamine <=> N-Methyl-L-glutamate. Methylamine + L-Glutamate <=> Ammonia + N-Methyl-L-glutamate (R01586, EC 2.1.1.21). Catalysed by methylamine---glutamate N-methyltransferase subunit A: MTDW_11500; methylamine---glutamate N-methyltransferase subunit B: MTDW_11510; methylamine---glutamate N-methyltransferase subunit C: MTDW_11520.
- Trimethylamine N-oxide <=> Dimethylamine. Trimethylamine N-oxide <=> Dimethylamine + Formaldehyde (R02512, EC 4.1.2.32). Catalysed by trimethylamine-oxide aldolase: MTDW_12420.
- Molybdoenzyme molybdenum cofactor <=> Guanylyl molybdenum cofactor. Molybdoenzyme molybdenum cofactor + GTP <=> Guanylyl molybdenum cofactor + Diphosphate (R11581, EC 2.7.7.77). Catalysed by molybdenum cofactor guanylyltransferase: mobA (MTDW_03450).
- Molybdoenzyme molybdenum cofactor <=> Cytidylyl molybdenum cofactor. Molybdoenzyme molybdenum cofactor + CTP <=> Cytidylyl molybdenum cofactor + Diphosphate (R11582, EC 2.7.7.76). Catalysed by molybdenum cofactor cytidylyltransferase: MTDW_25410.
- Propanoate <=> Propanoyl-CoA. ATP + Propanoate + CoA <=> AMP + Diphosphate + Propanoyl-CoA (R00925, EC 6.2.1.1). Catalysed by acetyl-CoA synthetase: acs.
- myo-Inositol 4-phosphate <=> myo-Inositol. myo-Inositol 4-phosphate + H2O <=> myo-Inositol + Orthophosphate (R01186, EC 3.1.3.25). Catalysed by myo-inositol-1(or 4)-monophosphatase: MTDW_10840.
- Glycerone <=> Glycerone phosphate. Phosphoenolpyruvate + Glycerone <=> Pyruvate + Glycerone phosphate (R01012, EC 2.7.1.121). Catalysed by phosphoenolpyruvate---glycerone phosphotransferase subunit DhaK: dhaK (MTDW_17910); phosphoenolpyruvate---glycerone phosphotransferase subunit DhaL: dhaL (MTDW_17900).
- sn-Glycerol 3-phosphate <=> Glycerone phosphate. sn-Glycerol 3-phosphate + NAD+ <=> Glycerone phosphate + NADH + H+ (R00842, EC 1.1.1.94). Catalysed by glycerol-3-phosphate dehydrogenase (NAD(P)+): MTDW_21900.
- sn-Glycerol 3-phosphate <=> Glycerone phosphate. sn-Glycerol 3-phosphate + NADP+ <=> Glycerone phosphate + NADPH + H+ (R00844, EC 1.1.1.94). Catalysed by glycerol-3-phosphate dehydrogenase (NAD(P)+): MTDW_21900.
- sn-Glycerol 3-phosphate <=> 1-Acyl-sn-glycerol 3-phosphate. Acyl phosphate + sn-Glycerol 3-phosphate <=> 1-Acyl-sn-glycerol 3-phosphate + Orthophosphate (R12241, EC 2.3.1.275). Catalysed by acyl phosphate:glycerol-3-phosphate acyltransferase: plsY (MTDW_03120).
- 1-Organyl-2-lyso-sn-glycero-3-phosphocholine <=> 1-Radyl-2-acyl-sn-glycero-3-phosphocholine. 1-Radyl-2-acyl-sn-glycero-3-phosphocholine + H2O <=> 1-Organyl-2-lyso-sn-glycero-3-phosphocholine + Carboxylate (R07387, EC 3.1.1.4). Catalysed by phospholipase A1/A2: MTDW_21200.
- 1,2-Diacyl-sn-glycerol <=> Phosphatidate. ATP + 1,2-Diacyl-sn-glycerol <=> ADP + Phosphatidate (R02240, EC 2.7.1.107). Catalysed by diacylglycerol kinase (ATP): MTDW_01590.
- 1,2-Diacyl-sn-glycerol <=> 1,2-Diacyl-3-alpha-D-glucosyl-sn-glycerol. UDP-glucose + 1,2-Diacyl-sn-glycerol <=> UDP + 1,2-Diacyl-3-alpha-D-glucosyl-sn-glycerol (R10850, EC 2.4.1.337). Catalysed by 1,2-diacylglycerol 3-alpha-glucosyltransferase: MTDW_18130.
- Ethanolamine <=> Acetaldehyde. Ethanolamine <=> Acetaldehyde + Ammonia (R00749, EC 4.3.1.7). Catalysed by ethanolamine ammonia-lyase large subunit: MTDW_24710; ethanolamine ammonia-lyase small subunit: eutC (MTDW_24720).
- CDP-diacylglycerol <=> Phosphatidylglycerophosphate. CDP-diacylglycerol + sn-Glycerol 3-phosphate <=> CMP + Phosphatidylglycerophosphate (R01801, EC 2.7.8.5). Catalysed by CDP-diacylglycerol---glycerol-3-phosphate 3-phosphatidyltransferase: pgsA (MTDW_11420).
- Phosphatidylglycerophosphate <=> Phosphatidylglycerol. Phosphatidylglycerophosphate + H2O <=> Phosphatidylglycerol + Orthophosphate (R02029, EC 3.1.3.27). Catalysed by phosphatidylglycerophosphatase A: MTDW_19570.
- D-Glucose 6-phosphate <=> D-Glucose. ATP + D-Glucose <=> ADP + D-Glucose 6-phosphate (R00299, EC 2.7.1.2). Catalysed by glucokinase: MTDW_15440.
- D-Glucose 6-phosphate <=> D-Fructose 6-phosphate (R00771, EC 5.3.1.9). Catalysed by glucose-6-phosphate isomerase: pgi.
- Cys-Gly <=> Glycine + L-Cysteine. Cys-Gly + H2O <=> L-Cysteine + Glycine (R00899, EC 3.4.11.1, 3.4.11.2). Catalysed by leucyl aminopeptidase: MTDW_09850; aminopeptidase N: pepN (MTDW_04270).
- R-S-Cysteinylglycine <=> S-Substituted L-cysteine. R-S-Cysteinylglycine + H2O <=> S-Substituted L-cysteine + Glycine (R04951, EC 3.4.11.1, 3.4.11.2). Catalysed by leucyl aminopeptidase: MTDW_09850; aminopeptidase N: pepN.
- Glutathione disulfide <=> Glutathione. Hydrogen peroxide + 2 Glutathione <=> Glutathione disulfide + 2 H2O (R00274, EC 1.11.1.9). Catalysed by glutathione peroxidase: MTDW_14660.
- Peptide <=> L-Proline. Peptide + H2O <=> L-Proline + Peptide (R00135, EC 3.4.11.5). Catalysed by proline iminopeptidase: pip (MTDW_03330).
- 4-Hydroxy-2-oxoglutarate <=> Glyoxylate. 4-Hydroxy-2-oxoglutarate <=> Pyruvate + Glyoxylate (R00470, EC 4.1.3.42). Catalysed by 2-dehydro-3-deoxyphosphogluconate aldolase / (4S)-4-hydroxy-2-oxoglutarate aldolase: eda.
- Formamide <=> Ammonia. Formamide + H2O <=> Formate + Ammonia (R00524, EC 3.5.1.49). Catalysed by formamidase: MTDW_20700.
- ITP <=> IMP. ITP + H2O <=> IMP + Diphosphate (R00720, EC 3.6.1.66). Catalysed by XTP/dITP diphosphohydrolase: rdgB.
- ITP <=> IDP. ATP + IDP <=> ADP + ITP (R00722, EC 2.7.4.6). Catalysed by nucleoside-diphosphate kinase: ndk.
- Ethanol <=> Acetaldehyde. Ethanol + NADP+ <=> Acetaldehyde + NADPH + H+ (R00746, EC 1.1.1.2). Catalysed by alcohol dehydrogenase (NADP+): MTDW_05620.
- Sucrose 6'-phosphate <=> UDP-glucose. UDP-glucose + D-Fructose 6-phosphate <=> UDP + Sucrose 6'-phosphate (R00766, EC 2.4.1.14). Catalysed by sucrose-phosphate synthase: MTDW_09650.
- ADP-ribose <=> D-Ribose 5-phosphate. ADP-ribose + H2O <=> AMP + D-Ribose 5-phosphate (R01054, EC 3.6.1.13, 3.6.1.-). Catalysed by ADP-ribose diphosphatase: MTDW_19200.
- O-Acetyl-L-homoserine <=> L-Homocysteine. O-Acetyl-L-homoserine + Hydrogen sulfide <=> L-Homocysteine + Acetate (R01287, EC 2.5.1.49). Catalysed by O-acetylhomoserine (thiol)-lyase: MTDW_10580.
- Acyl-[acyl-carrier protein] <=> trans-2,3-Dehydroacyl-[acyl-carrier protein]. Acyl-[acyl-carrier protein] + NADP+ <=> trans-2,3-Dehydroacyl-[acyl-carrier protein] + NADPH + H+ (R01404, EC 1.3.1.10). Catalysed by enoyl-[acyl-carrier protein] reductase I: MTDW_14810.
- Cob(I)alamin <=> Cobamide coenzyme. ATP + Cob(I)alamin <=> Triphosphate + Cobamide coenzyme (R01492, EC 2.5.1.17). Catalysed by cob(I)alamin adenosyltransferase: MTDW_05200; cob(I)alamin adenosyltransferase: cobO.
- Deoxycytidine <=> dCMP. dCMP + H2O <=> Deoxycytidine + Orthophosphate (R01664, EC 3.1.3.5). Catalysed by 5'/3'-nucleotidase: surE.
- (R)-S-Lactoylglutathione <=> (R)-Lactate. (R)-S-Lactoylglutathione + H2O <=> Glutathione + (R)-Lactate (R01736, EC 3.1.2.6). Catalysed by hydroxyacylglutathione hydrolase: gloB (MTDW_14760).
- 2-Keto-D-gluconic acid <=> D-Gluconic acid. D-Gluconic acid + FAD <=> 2-Keto-D-gluconic acid + FADH2 (R01741, EC 1.1.99.3). Catalysed by gluconate 2-dehydrogenase (acceptor) , cytochrome c subunit: MTDW_01280.
- O-Acetyl-L-homoserine <=> L-Homoserine. Acetyl-CoA + L-Homoserine <=> CoA + O-Acetyl-L-homoserine (R01776, EC 2.3.1.31). Catalysed by homoserine O-acetyltransferase/O-succinyltransferase: MTDW_27540.
- O-Acetyl-L-homoserine <=> L-Homocysteine. O-Acetyl-L-homoserine + Thiosulfate + Thioredoxin + H+ <=> L-Homocysteine + Sulfite + Thioredoxin disulfide + Acetate (R02026). Catalysed by O-acetylhomoserine (thiol)-lyase: MTDW_10580.
- Arachidonate <=> Phosphatidylcholine. Phosphatidylcholine + H2O <=> 1-Acyl-sn-glycero-3-phosphocholine + Arachidonate (R01317, EC 3.1.1.4). Catalysed by phospholipase A1/A2: MTDW_21200.
- Nicotinamide-beta-riboside <=> Nicotinamide D-ribonucleotide. Nicotinamide D-ribonucleotide + H2O <=> Nicotinamide-beta-riboside + Orthophosphate (R02323, EC 3.1.3.5). Catalysed by 5'/3'-nucleotidase: surE.
- Nicotinamide D-ribonucleotide <=> NAD+. ATP + Nicotinamide D-ribonucleotide <=> Diphosphate + NAD+ (R00137, EC 2.7.7.18). Catalysed by nicotinate-nucleotide adenylyltransferase: nadD.
- Nicotinamide D-ribonucleotide <=> Nicotinate D-ribonucleotide. Nicotinamide D-ribonucleotide + H2O <=> Nicotinate D-ribonucleotide + Ammonia (R02322, EC 3.5.1.42). Catalysed by nicotinamide-nucleotide amidase: MTDW_19560.
- Deoxyuridine <=> dUMP. dUMP + H2O <=> Deoxyuridine + Orthophosphate (R02102, EC 3.1.3.5). Catalysed by 5'/3'-nucleotidase: surE.
- (R)-S-Lactoylglutathione <=> Methylglyoxal. (R)-S-Lactoylglutathione <=> Glutathione + Methylglyoxal (R02530, EC 4.4.1.5). Catalysed by lactoylglutathione lyase: gloA (MTDW_20280).
- beta-D-Fructose 6-phosphate <=> alpha-D-Glucose 6-phosphate. alpha-D-Glucose 6-phosphate <=> beta-D-Fructose 6-phosphate (R02740, EC 5.3.1.9). Catalysed by glucose-6-phosphate isomerase: pgi.
- 3-Oxoacyl-[acyl-carrier protein] <=> (3R)-3-Hydroxyacyl-[acyl-carrier protein]. (3R)-3-Hydroxyacyl-[acyl-carrier protein] + NADP+ <=> 3-Oxoacyl-[acyl-carrier protein] + NADPH + H+ (R02767, EC 1.1.1.100). Catalysed by 3-oxoacyl-[acyl-carrier protein] reductase: MTDW_00070, fabG.
- (3R)-3-Hydroxyacyl-[acyl-carrier protein] <=> trans-2,3-Dehydroacyl-[acyl-carrier protein]. (3R)-3-Hydroxyacyl-[acyl-carrier protein] <=> trans-2,3-Dehydroacyl-[acyl-carrier protein] + H2O (R10208, EC 4.2.1.59). Catalysed by 3-hydroxyacyl-[acyl-carrier protein] dehydratase / trans-2-decenoyl-[acyl-carrier protein] isomerase: fabA; 3-hydroxyacyl-[acyl-carrier-protein] dehydratase: fabZ.
- UDP-N-acetylmuramoyl-L-alanine <=> UDP-N-acetylmuramoyl-L-alanyl-D-glutamate. ATP + UDP-N-acetylmuramoyl-L-alanine + D-Glutamate <=> ADP + Orthophosphate + UDP-N-acetylmuramoyl-L-alanyl-D-glutamate (R02783, EC 6.3.2.9). Catalysed by UDP-N-acetylmuramoylalanine--D-glutamate ligase: murD (MTDW_03750).
- UDP-N-acetylmuramoyl-L-alanyl-gamma-D-glutamyl-L-lysine <=> UDPMurNAc(oyl-L-Ala-D-gamma-Glu-L-Lys-D-Ala-D-Ala). ATP + UDP-N-acetylmuramoyl-L-alanyl-gamma-D-glutamyl-L-lysine + D-Alanyl-D-alanine <=> ADP + Orthophosphate + UDPMurNAc(oyl-L-Ala-D-gamma-Glu-L-Lys-D-Ala-D-Ala) (R04573, EC 6.3.2.10). Catalysed by UDP-N-acetylmuramoyl-tripeptide--D-alanyl-D-alanine ligase: MTDW_03730.
- UDPMurNAc(oyl-L-Ala-D-gamma-Glu-L-Lys-D-Ala-D-Ala) <=> MurAc(oyl-L-Ala-D-gamma-Glu-L-Lys-D-Ala-D-Ala)-diphospho-undecaprenol. UDPMurNAc(oyl-L-Ala-D-gamma-Glu-L-Lys-D-Ala-D-Ala) + di-trans,poly-cis-Undecaprenyl phosphate <=> UMP + MurAc(oyl-L-Ala-D-gamma-Glu-L-Lys-D-Ala-D-Ala)-diphospho-undecaprenol (R05629, EC 2.7.8.13). Catalysed by phospho-N-acetylmuramoyl-pentapeptide-transferase: mraY.
- MurAc(oyl-L-Ala-D-gamma-Glu-L-Lys-D-Ala-D-Ala)-diphospho-undecaprenol <=> Undecaprenyl-diphospho-N-acetylmuramoyl-(N-acetylglucosamine)-L-alanyl-gamma-D-glutamyl-L-lysyl-D-alanyl-D-alanine. MurAc(oyl-L-Ala-D-gamma-Glu-L-Lys-D-Ala-D-Ala)-diphospho-undecaprenol + UDP-N-acetyl-alpha-D-glucosamine <=> Undecaprenyl-diphospho-N-acetylmuramoyl-(N-acetylglucosamine)-L-alanyl-gamma-D-glutamyl-L-lysyl-D-alanyl-D-alanine + UDP (R05662, EC 2.4.1.227). Catalysed by UDP-N-acetylglucosamine--N-acetylmuramyl-(pentapeptide) pyrophosphoryl-undecaprenol N-acetylglucosamine transferase: murG.
- XTP <=> Xanthosine 5'-phosphate. XTP + H2O <=> Xanthosine 5'-phosphate + Diphosphate (R02720, EC 3.6.1.66). Catalysed by XTP/dITP diphosphohydrolase: rdgB.
- Pantetheine <=> Pantetheine 4'-phosphate. ATP + Pantetheine <=> ADP + Pantetheine 4'-phosphate (R02971, EC 2.7.1.33). Catalysed by type III pantothenate kinase: MTDW_09720.
- UDP-N-acetylmuramoyl-L-alanine <=> UDP-N-acetylmuramate. ATP + UDP-N-acetylmuramate + L-Alanine <=> ADP + Orthophosphate + UDP-N-acetylmuramoyl-L-alanine (R03193, EC 6.3.2.8). Catalysed by UDP-N-acetylmuramate--alanine ligase: murC (MTDW_03780).
- 3'-AMP <=> Adenosine. 3'-AMP + H2O <=> Adenosine + Orthophosphate (R01562, EC 3.1.3.6). Catalysed by 5'/3'-nucleotidase: surE.
- 3'-UMP <=> Uridine. 3'-UMP + H2O <=> Uridine + Orthophosphate (R01877, EC 3.1.3.6). Catalysed by 5'/3'-nucleotidase: surE.
- Carbamate <=> Carbamoyl phosphate. ATP + Carbamate <=> ADP + Carbamoyl phosphate (R01395, EC 6.3.5.5). Catalysed by carbamoyl-phosphate synthase large subunit: carB; carbamoyl-phosphate synthase small subunit: carA.
- L-Selenocysteine <=> L-Alanine + Hydrogen selenide. L-Selenocysteine + Reduced acceptor <=> Hydrogen selenide + L-Alanine + Acceptor (R03599, EC 4.4.1.16). Catalysed by cysteine desulfurase / selenocysteine lyase: MTDW_10400.
- Linoleate <=> Phosphatidylcholine. Phosphatidylcholine + H2O <=> 1-Acyl-sn-glycero-3-phosphocholine + Linoleate (R07064, EC 3.1.1.4). Catalysed by phospholipase A1/A2: MTDW_21200.
- Glutaminyl-tRNA <=> L-Glutamine. ATP + L-Glutamine + tRNA(Gln) <=> AMP + Diphosphate + Glutaminyl-tRNA (R03652, EC 6.1.1.18). Catalysed by glutaminyl-tRNA synthetase: MTDW_09700.
- Phylloquinone <=> Phylloquinol. Phylloquinone + NADH + H+ <=> Phylloquinol + NAD+ (R03816, EC 1.6.5.2). Catalysed by NAD(P)H dehydrogenase (quinone): wrbA, MTDW_18590; NAD(P)H dehydrogenase (quinone): MTDW_04170.
- Glutaminyl-tRNA <=> L-Glutamyl-tRNA(Gln). Glutaminyl-tRNA + L-Glutamate + Orthophosphate + ADP <=> L-Glutamyl-tRNA(Gln) + L-Glutamine + ATP + H2O (R03905, EC 6.3.5.7). Catalysed by aspartyl-tRNA(Asn)/glutamyl-tRNA(Gln) amidotransferase subunit A: gatA (MTDW_00760), MTDW_21640; aspartyl-tRNA(Asn)/glutamyl-tRNA(Gln) amidotransferase subunit B: gatB (MTDW_00770); aspartyl-tRNA(Asn)/glutamyl-tRNA(Gln) amidotransferase subunit C: gatC (MTDW_00750).
- 3'-CMP <=> Cytidine. 3'-CMP + H2O <=> Cytidine + Orthophosphate (R02370, EC 3.1.3.6). Catalysed by 5'/3'-nucleotidase: surE.
- L-Selenocystathionine <=> Selenohomocysteine. L-Selenocystathionine + H2O <=> Selenohomocysteine + Ammonia + Pyruvate (R04941, EC 4.4.1.13). Catalysed by cysteine-S-conjugate beta-lyase: MTDW_25900.
- Selenohomocysteine <=> L-Selenomethionine. Selenohomocysteine + 5-Methyltetrahydropteroyltri-L-glutamate <=> L-Selenomethionine + Tetrahydropteroyltri-L-glutamate (R09365, EC 2.1.1.13, 2.1.1.14). Catalysed by 5-methyltetrahydrofolate--homocysteine methyltransferase: metH; 5-methyltetrahydropteroyltriglutamate--homocysteine methyltransferase: metE.
- L-Selenomethionine <=> Selenomethionyl-tRNA(Met). ATP + L-Selenomethionine + tRNA(Met) <=> AMP + Diphosphate + Selenomethionyl-tRNA(Met) (R04773, EC 6.1.1.10). Catalysed by methionyl-tRNA synthetase: metG (MTDW_17120).
- Guanosine 3'-phosphate <=> Guanosine. Guanosine 3'-phosphate + H2O <=> Guanosine + Orthophosphate (R02148, EC 3.1.3.6). Catalysed by 5'/3'-nucleotidase: surE.
- Chloroacetaldehyde <=> 2-Chloroethanol. 2-Chloroethanol + 2 Ferricytochrome cL <=> Chloroacetaldehyde + 2 Ferrocytochrome cL + 2 H+ (R09128, EC 1.1.2.7). Catalysed by methanol dehydrogenase (cytochrome c) subunit 1: MTDW_07220; methanol dehydrogenase (cytochrome c) subunit 2: MTDW_07250.
- 1-(1-Alkenyl)-sn-glycero-3-phosphoethanolamine <=> O-1-Alk-1-enyl-2-acyl-sn-glycero-3-phosphoethanolamine. O-1-Alk-1-enyl-2-acyl-sn-glycero-3-phosphoethanolamine + H2O <=> 1-(1-Alkenyl)-sn-glycero-3-phosphoethanolamine + Carboxylate (R07379, EC 3.1.1.4). Catalysed by phospholipase A1/A2: MTDW_21200.
- Ethanol <=> Acetaldehyde. Ethanol + 2 Ferricytochrome cL <=> Acetaldehyde + 2 Ferrocytochrome cL + 2 H+ (R09127, EC 1.1.2.7). Catalysed by methanol dehydrogenase (cytochrome c) subunit 1: MTDW_07220; methanol dehydrogenase (cytochrome c) subunit 2: MTDW_07250.
- Ethanol <=> Acetaldehyde. Ethanol + Ubiquinone <=> Acetaldehyde + Ubiquinol (R09479, EC 1.1.5.5). Catalysed by alcohol dehydrogenase (quinone), cytochrome c subunit: MTDW_01280.
- (S)-2-Aminobutanoate <=> 2-Oxobutanoate. (S)-2-Aminobutanoate + 2-Oxoglutarate <=> 2-Oxobutanoate + L-Glutamate (R10991, EC 2.6.1.42). Catalysed by branched-chain amino acid aminotransferase: MTDW_05170.
- (S)-2-Aminobutanoate <=> gamma-L-Glutamyl-L-2-aminobutyrate. ATP + L-Glutamate + (S)-2-Aminobutanoate <=> ADP + Orthophosphate + gamma-L-Glutamyl-L-2-aminobutyrate (R10993, EC 6.3.2.2). Catalysed by glutamate---cysteine ligase: gshA.
- gamma-L-Glutamyl-L-2-aminobutyrate <=> Ophthalmate. ATP + gamma-L-Glutamyl-L-2-aminobutyrate + Glycine <=> ADP + Orthophosphate + Ophthalmate (R10994, EC 6.3.2.3). Catalysed by glutathione synthase: gshB.
- H. pylori KDO2-lipid IVA <=> Stearoyl-KDO2-lipid IVA. Octadecanoyl-[acyl-carrier protein] + H. pylori KDO2-lipid IVA <=> Stearoyl-KDO2-lipid IVA + Acyl-carrier protein (R12193, EC 2.3.1.-). Catalysed by Kdo2-lipid IVA lauroyltransferase/acyltransferase: MTDW_09260.
- Acyl-[acyl-carrier protein] <=> Acyl phosphate. Acyl-[acyl-carrier protein] + Orthophosphate <=> Acyl phosphate + Acyl-carrier protein (R12240, EC 2.3.1.274). Catalysed by phosphate acyltransferase: plsX (MTDW_15280).
- Triuret <=> 1-Carboxybiuret. Triuret + H2O <=> 1-Carboxybiuret + Ammonia (R13636, EC 3.5.2.-). Catalysed by triuret hydrolase: MTDW_21660.
- Acyl-[acyl-carrier protein] + Malonyl-[acyl-carrier protein] <=> 3-Oxoacyl-[acyl-carrier protein] + CO2 + Acyl-carrier protein (R02768, EC 2.3.1.179, 2.3.1.41). Catalysed by 3-oxoacyl-[acyl-carrier-protein] synthase I: fabB; 3-oxoacyl-[acyl-carrier-protein] synthase II: fabF.

Other genes on the map:
- ccoN (MTDW_17090): cytochrome c oxidase cbb3-type subunit I [K00404; EC 7.1.1.9]
- ccoO (MTDW_17080): cytochrome c oxidase cbb3-type subunit II [K00405]
- ccoP (MTDW_17070): cytochrome c oxidase cbb3-type subunit III [K00406]
- petA (MTDW_24180): ubiquinol-cytochrome c reductase iron-sulfur subunit [K00411; EC 7.1.1.8]
- MTDW_24170: ubiquinol-cytochrome c reductase cytochrome b subunit [K00412]
- MTDW_24160: ubiquinol-cytochrome c reductase cytochrome c1 subunit [K00413]
- MTDW_14040: stearoyl-CoA desaturase (Delta-9 desaturase) [K00507; EC 1.14.19.1]
- atpB (MTDW_27930): F-type H+-transporting ATPase subunit a [K02108]
- MTDW_27910: F-type H+-transporting ATPase subunit b [K02109]
- atpE (MTDW_27920): F-type H+-transporting ATPase subunit c [K02110]
- atpA (MTDW_27890): F-type H+/Na+-transporting ATPase subunit alpha [K02111; EC 7.1.2.2, 7.2.2.1]
- atpD (MTDW_27870): F-type H+/Na+-transporting ATPase subunit beta [K02112; EC 7.1.2.2, 7.2.2.1]
- MTDW_27900: F-type H+-transporting ATPase subunit delta [K02113]
- MTDW_27860: F-type H+-transporting ATPase subunit epsilon [K02114]
- atpG (MTDW_27880): F-type H+-transporting ATPase subunit gamma [K02115]
- MTDW_05490: cytochrome c oxidase assembly protein subunit 11 [K02258]
- ctaD (MTDW_05480): cytochrome c oxidase subunit I [K02274; EC 7.1.1.9]
- coxB (MTDW_05470): cytochrome c oxidase subunit II [K02275; EC 7.1.1.9]
- MTDW_05500: cytochrome c oxidase subunit III [K02276; EC 7.1.1.9]
- waaF (MTDW_09400): lipopolysaccharide heptosyltransferase II [K02843; EC 2.4.99.24]
- MTDW_23020: UDP-glucose:(heptosyl)LPS alpha-1,3-glucosyltransferase [K02844; EC 2.4.1.-]
- rfaP (MTDW_09350): lipopolysaccharide core heptose(I) kinase [K02848; EC 2.7.1.235]
- MTDW_03710: cell division protein FtsI (penicillin-binding protein 3) [K03587; EC 3.4.16.4]
- mtgA (MTDW_01130): peptidoglycan glycosyltransferase [K03814; EC 2.4.99.28]
- MTDW_03380: NADH:quinone reductase (non-electrogenic) [K03885; EC 1.6.5.9]
- MTDW_27100: penicillin-binding protein 1A [K05366; EC 2.4.99.28, 3.4.16.4]
- pbpC (MTDW_10080): penicillin-binding protein 1C [K05367; EC 2.4.99.28]
- mrdA (MTDW_00710): penicillin-binding protein 2 [K05515; EC 3.4.16.4]
- MTDW_00680: serine-type D-Ala-D-Ala carboxypeptidase (penicillin-binding protein 5/6) [K07258; EC 3.4.16.4]
- MTDW_07310: VWA domain-containing protein [K16259]
- MTDW_18160: VWA domain-containing protein [K16259]

Modules complete in this genome:
- Valine/isoleucine biosynthesis, pyruvate => valine / 2-oxobutanoate => isoleucine (M00019)
- Cysteine biosynthesis, serine => cysteine (M00021)
- Shikimate pathway, phosphoenolpyruvate + erythrose-4P => chorismate (M00022)
- Tryptophan biosynthesis, chorismate => tryptophan (M00023)
- Tetrahydrofolate biosynthesis, GTP => THF (M00126)
- Histidine biosynthesis, PRPP => histidine (M00026)
- Ornithine biosynthesis, glutamate => ornithine (M00028)
- De novo purine biosynthesis, PRPP + glutamine => IMP (M00048)
- Adenine ribonucleotide biosynthesis, IMP => ADP,ATP (M00049)
- Guanine ribonucleotide biosynthesis, IMP => GDP,GTP (M00050)
- Pyrimidine ribonucleotide biosynthesis, UMP => UDP/UTP,CDP/CTP (M00052)
- Deoxyribonucleotide biosynthesis, ADP/GDP/CDP/UDP => dATP/dGTP/dCTP/dUTP (M00053)
- ADP-LDmanHep biosynthesis, sedoheptulose-7P => ADP-LDmanHep (M00064)
- C1-unit interconversion, prokaryotes (M00140)
- NADH:quinone oxidoreductase, prokaryotes (M00144)
- Succinate dehydrogenase, prokaryotes (M00149)
- Citrate cycle, first carbon oxidation, oxaloacetate => 2-oxoglutarate (M00010)
- Pentose phosphate pathway (Pentose phosphate cycle) (M00004)
- PRPP biosynthesis, ribose-5P => PRPP (M00005)
- Pentose phosphate pathway, oxidative phase, glucose-6P => ribulose-5P (M00006)
- NAD biosynthesis, aspartate => quinolinate => NAD (M00115)
- Glutathione biosynthesis, glutamate => glutathione (M00118)
- Pentose phosphate pathway, non-oxidative phase, fructose-6P => ribose-5P (M00007)
- Entner-Doudoroff pathway, glucose-6P => glyceraldehyde-3P + pyruvate (M00008)
- Proline biosynthesis, glutamate => proline (M00015)
- Lysine biosynthesis, succinyl-DAP pathway, aspartate => lysine (M00016)
- Threonine biosynthesis, aspartate => homoserine => threonine (M00018)
- Coenzyme A biosynthesis, pantothenate => CoA (M00120)
- Heme biosynthesis, plants and bacteria, glutamate => heme (M00121)
- Cobalamin biosynthesis, cobyrinate a,c-diamide => cobalamin (M00122)
- Biotin biosynthesis, pimeloyl-ACP/CoA => biotin (M00123)
- Cytochrome bc1 complex respiratory unit (M00151)
- Cytochrome c oxidase, prokaryotes (M00155)
- UDP-Glc biosynthesis, Glc => UDP-Glc (M00549)
- Assimilatory nitrate reduction, nitrate => ammonia (M00531)
- Isoleucine biosynthesis, threonine => 2-oxobutanoate => isoleucine (M00570)
- Pimeloyl-ACP biosynthesis, BioC-BioH pathway, malonyl-ACP => pimeloyl-ACP (M00572)
- F-type ATPase, prokaryotes and chloroplasts (M00157)
- Pentose phosphate pathway, archaea, fructose-6P => ribose-5P (M00580)
- Leucine biosynthesis, 2-oxoisovalerate => 2-oxoisocaproate (M00432)
- Fatty acid biosynthesis, elongation (M00083)
- Pyruvate oxidation, pyruvate => acetyl-CoA (M00307)
- Phosphatidylethanolamine (PE) biosynthesis, PA => PS => PE (M00093)
- Arginine biosynthesis, ornithine => arginine (M00844)
- Siroheme biosynthesis, glutamyl-tRNA => siroheme (M00846)
- dTDP-L-Rha biosynthesis, Glc-1P => dTDP-L-Rha (M00793)
- Glycogen biosynthesis, glucose-1P => glycogen/starch (M00854)
- Lipoic acid biosynthesis, plants and bacteria, octanoyl-ACP => dihydrolipoyl-E2/H (M00881)
- Pyrimidine deoxyribonucleotide biosynthesis, UDP => dTTP (M00938)
- UDP-GlcNAc biosynthesis, prokaryotes, Fru-6P => UDP-GlcNAc (M00909)
- UDP-MurNAc biosynthesis, Fru-6P => UDP-MurNAc (M00995)
- GDP-L-Fuc biosynthesis, GDP-Man => GDP-L-Fuc (M01016)
- PreQ1 biosynthesis, GTP => 7-Aminomethyl-7-deazaguanine (M00988)
- UDP-MurNAc biosynthesis, anhMurNAc => UDP-MurNAc (M00996)
- Sulfide oxidation, sulfide => sulfur (M00985)
- Methylcitrate cycle (M00982)
- GDP-Man biosynthesis, Fru-6P => GDP-Man (M01000)
